One subsystem of reduced_model_S42 (LewisLabUCSD/iCHO3K), a genome-scale metabolic model of an organism or community that the file does not name: 44 reactions and 40 genes.

1. UDP-D-galactose:D-xylose galactosyltransferase, Golgi apparatus
   udpgalactose + xyl-l-ser (protein) => proton + udp c9h11n2o12p2 + gal-xyl-l-ser (protein)  (Golgi apparatus)
   Genes: B4galt7

2. UDP-D-galactose:galactosylxylose galactosyltransferase, Golgi apparatus, EC 2.4.1.134
   udpgalactose + gal-xyl-l-ser (protein) => proton + udp c9h11n2o12p2 + (gal)2-xyl-l-ser (protein)  (Golgi apparatus)
   Genes: B3galt6

3. UDP-D-glucuronate:galactosylgalactosylxylose glucuronosyltransferase, Golgi apparatus
   udp-d-glucuronate + (gal)2-xyl-l-ser (protein) => proton + udp c9h11n2o12p2 + chondroitin sulfate/heparan sulfate linkage region (glca-(gal)2-xyl-l-ser (protein))  (Golgi apparatus)
   Genes: B3gat1 or B3gat3 or B3gat2

4. UDPGal-chondroitin acetylgalactosaminyltransferase I, Golgi
   udp-n-acetyl-d-galactosamine + chondroitin sulfate/heparan sulfate linkage region (glca-(gal)2-xyl-l-ser (protein)) => proton + udp c9h11n2o12p2 + chondroitin sulfate precursor (galnac-glca-(gal)2-xyl-l-ser (protein))  (Golgi apparatus)
   Genes: Csgalnact1 or Csgalnact2

5. chondroitin 4-sulfotransferase, Golgi apparatus
   2 3'-phosphoadenosine 5'-phosphosulfate; (2r,3s,4r,5r)-5-(6-amino-9h-purin-9-yl)-4-hydroxy-2-({[(sulfonatooxy)phosphinato]oxy}methyl)oxolan-3-yl phosphate + chondroitin sulfate precursor (galnac-glca-(gal)2-xyl-l-ser (protein)) => 2 proton + 2 adenosine 3',5'-bismonophosphate + chondroitin sulfate a (galnac4s-glca), b (idoa2s-galnac4s), and e (galnac4,6dis-glca), precursor 1  (Golgi apparatus)
   Genes: Chst12 or Chst14 or Chst13 or Chst11

6. chondroitin glucuronyltransferase II, Golgi apparatus
   udp-d-glucuronate + chondroitin sulfate a (galnac4s-glca), b (idoa2s-galnac4s), and e (galnac4,6dis-glca), precursor 1 => proton + udp c9h11n2o12p2 + chondroitin sulfate a (galnac4s-glca) and b (idoa2s-galnac4s), precursor 2  (Golgi apparatus)
   Genes: (Chsy1 and Chpf) or (Chsy3 and Chpf) or (Chsy1 and Chpf2) or (Chsy3 and Chpf2)

7. uridine diphosphoacetylgalactosamine-chondroitin acetylgalactosaminyltransferase II, Golgi
   udp-n-acetyl-d-glucosamine + chondroitin sulfate a (galnac4s-glca) and b (idoa2s-galnac4s), precursor 2 => proton + udp c9h11n2o12p2 + chondroitin sulfate a (galnac4s-glca) and b (idoa2s-galnac4s), precursor 3  (Golgi apparatus)
   Genes: (Chsy1 and Chpf) or (Chsy3 and Chpf) or Csgalnact2 or Csgalnact1

8. chondroitin-glucuronate 5-epimerase
   chondroitin sulfate a (galnac4s-glca) and b (idoa2s-galnac4s), precursor 3 => chondroitin sulfate b (idoa2s-galnac4s), precursor 4  (Golgi apparatus)
   Genes: Dse

9. chondroitin 4-sulfotransferase, Golgi apparatus
   3'-phosphoadenosine 5'-phosphosulfate; (2r,3s,4r,5r)-5-(6-amino-9h-purin-9-yl)-4-hydroxy-2-({[(sulfonatooxy)phosphinato]oxy}methyl)oxolan-3-yl phosphate + chondroitin sulfate b (idoa2s-galnac4s), precursor 4 => proton + adenosine 3',5'-bismonophosphate + chondroitin sulfate b (idoa2s-galnac4s), precursor 5  (Golgi apparatus)
   Genes: Chst12 or Chst14 or Chst13 or Chst11

10. uronyl 2-sulfotransferase, Golgi
   3'-phosphoadenosine 5'-phosphosulfate; (2r,3s,4r,5r)-5-(6-amino-9h-purin-9-yl)-4-hydroxy-2-({[(sulfonatooxy)phosphinato]oxy}methyl)oxolan-3-yl phosphate + chondroitin sulfate b (idoa2s-galnac4s), precursor 5 => proton + adenosine 3',5'-bismonophosphate + chondroitin sulfate b / dermatan sulfate (idoa2s-galnac4s) proteoglycan  (Golgi apparatus)
   Genes: Ust

11. chondroitin 4-sulfotransferase, Golgi apparatus
   3'-phosphoadenosine 5'-phosphosulfate; (2r,3s,4r,5r)-5-(6-amino-9h-purin-9-yl)-4-hydroxy-2-({[(sulfonatooxy)phosphinato]oxy}methyl)oxolan-3-yl phosphate + chondroitin sulfate a (galnac4s-glca) and b (idoa2s-galnac4s), precursor 3 => proton + adenosine 3',5'-bismonophosphate + chondroitin sulfate a (galnac4s-glca) proteoglycan  (Golgi apparatus)
   Genes: Chst12 or Chst14 or Chst13 or Chst11

12. chondroitin 6-sulfotransferase, Golgi apparatus
   2 3'-phosphoadenosine 5'-phosphosulfate; (2r,3s,4r,5r)-5-(6-amino-9h-purin-9-yl)-4-hydroxy-2-({[(sulfonatooxy)phosphinato]oxy}methyl)oxolan-3-yl phosphate + chondroitin sulfate a (galnac4s-glca), b (idoa2s-galnac4s), and e (galnac4,6dis-glca), precursor 1 => 2 proton + 2 adenosine 3',5'-bismonophosphate + chondroitin sulfate e (galnac4,6dis-glca), precursor 2  (Golgi apparatus)
   Genes: Chst7

13. chondroitin glucuronyltransferase II, Golgi apparatus
   udp-d-glucuronate + chondroitin sulfate e (galnac4,6dis-glca), precursor 2 => proton + udp c9h11n2o12p2 + chondroitin sulfate e (galnac4,6dis-glca), precursor 3  (Golgi apparatus)
   Genes: (Chsy1 and Chpf) or (Chsy3 and Chpf) or (Chsy1 and Chpf2) or (Chsy3 and Chpf2)

14. uridine diphosphoacetylgalactosamine-chondroitin acetylgalactosaminyltransferase II, Golgi
   udp-n-acetyl-d-glucosamine + chondroitin sulfate e (galnac4,6dis-glca), precursor 3 => proton + udp c9h11n2o12p2 + chondroitin sulfate e (galnac4,6dis-glca), precursor 4  (Golgi apparatus)
   Genes: (Chsy1 and Chpf) or (Chsy3 and Chpf) or Csgalnact2 or Csgalnact1

15. chondroitin 4-sulfotransferase, Golgi apparatus
   3'-phosphoadenosine 5'-phosphosulfate; (2r,3s,4r,5r)-5-(6-amino-9h-purin-9-yl)-4-hydroxy-2-({[(sulfonatooxy)phosphinato]oxy}methyl)oxolan-3-yl phosphate + chondroitin sulfate e (galnac4,6dis-glca), precursor 4 => proton + adenosine 3',5'-bismonophosphate + chondroitin sulfate e (galnac4,6dis-glca), precursor 5a  (Golgi apparatus)
   Genes: Chst12 or Chst14 or Chst13 or Chst11

16. chondroitin 6-sulfotransferase, Golgi apparatus
   3'-phosphoadenosine 5'-phosphosulfate; (2r,3s,4r,5r)-5-(6-amino-9h-purin-9-yl)-4-hydroxy-2-({[(sulfonatooxy)phosphinato]oxy}methyl)oxolan-3-yl phosphate + chondroitin sulfate e (galnac4,6dis-glca), precursor 5a => proton + adenosine 3',5'-bismonophosphate + chondroitin sulfate e (galnac4,6dis-glca) proteoglycan  (Golgi apparatus)
   Genes: Chst7

17. chondroitin 6-sulfotransferase, Golgi apparatus
   3'-phosphoadenosine 5'-phosphosulfate; (2r,3s,4r,5r)-5-(6-amino-9h-purin-9-yl)-4-hydroxy-2-({[(sulfonatooxy)phosphinato]oxy}methyl)oxolan-3-yl phosphate + chondroitin sulfate e (galnac4,6dis-glca), precursor 4 => proton + adenosine 3',5'-bismonophosphate + chondroitin sulfate e (galnac4,6dis-glca), precursor 5b  (Golgi apparatus)
   Genes: Hs6st3 or Hs6st1 or Hs6st2

18. chondroitin 4-sulfotransferase, Golgi apparatus
   3'-phosphoadenosine 5'-phosphosulfate; (2r,3s,4r,5r)-5-(6-amino-9h-purin-9-yl)-4-hydroxy-2-({[(sulfonatooxy)phosphinato]oxy}methyl)oxolan-3-yl phosphate + chondroitin sulfate e (galnac4,6dis-glca), precursor 5b => proton + adenosine 3',5'-bismonophosphate + chondroitin sulfate e (galnac4,6dis-glca) proteoglycan  (Golgi apparatus)

19. chondroitin 6-sulfotransferase, Golgi apparatus
   2 3'-phosphoadenosine 5'-phosphosulfate; (2r,3s,4r,5r)-5-(6-amino-9h-purin-9-yl)-4-hydroxy-2-({[(sulfonatooxy)phosphinato]oxy}methyl)oxolan-3-yl phosphate + chondroitin sulfate precursor (galnac-glca-(gal)2-xyl-l-ser (protein)) => 2 proton + 2 adenosine 3',5'-bismonophosphate + chondroitin sulfate c (galnac6s-glca) and d (glcnac6s-glca2s), precursor 1  (Golgi apparatus)
   Genes: Hs6st3 or Hs6st1 or Hs6st2

20. chondroitin glucuronyltransferase II, Golgi apparatus
   udp-d-glucuronate + chondroitin sulfate c (galnac6s-glca) and d (glcnac6s-glca2s), precursor 1 => proton + udp c9h11n2o12p2 + chondroitin sulfate c (galnac6s-glca), precursor 2  (Golgi apparatus)
   Genes: (Chsy1 and Chpf) or (Chsy3 and Chpf) or (Chsy1 and Chpf2) or (Chsy3 and Chpf2)

21. uridine diphosphoacetylgalactosamine-chondroitin acetylgalactosaminyltransferase II, Golgi
   udp-n-acetyl-d-glucosamine + chondroitin sulfate c (galnac6s-glca), precursor 2 => proton + udp c9h11n2o12p2 + chondroitin sulfate c (galnac6s-glca), precursor 3  (Golgi apparatus)
   Genes: (Chsy1 and Chpf) or (Chsy3 and Chpf) or Csgalnact2 or Csgalnact1

22. chondroitin 6-sulfotransferase, Golgi apparatus
   3'-phosphoadenosine 5'-phosphosulfate; (2r,3s,4r,5r)-5-(6-amino-9h-purin-9-yl)-4-hydroxy-2-({[(sulfonatooxy)phosphinato]oxy}methyl)oxolan-3-yl phosphate + chondroitin sulfate c (galnac6s-glca), precursor 3 => proton + adenosine 3',5'-bismonophosphate + chondroitin sulfate c (galnac6s-glca) proteoglycan  (Golgi apparatus)
   Genes: Hs6st3 or Hs6st1 or Hs6st2

23. chondroitin 2-sulfotransferase, Golgi
   3'-phosphoadenosine 5'-phosphosulfate; (2r,3s,4r,5r)-5-(6-amino-9h-purin-9-yl)-4-hydroxy-2-({[(sulfonatooxy)phosphinato]oxy}methyl)oxolan-3-yl phosphate + chondroitin sulfate c (galnac6s-glca) and d (glcnac6s-glca2s), precursor 1 => proton + adenosine 3',5'-bismonophosphate + chondroitin sulfate d (glcnac6s-glca2s) precursor 2  (Golgi apparatus)
   Genes: Ust

24. chondroitin glucuronyltransferase II, Golgi apparatus
   udp-d-glucuronate + chondroitin sulfate d (glcnac6s-glca2s) precursor 2 => proton + udp c9h11n2o12p2 + chondroitin sulfate d (glcnac6s-glca2s), precursor 3  (Golgi apparatus)
   Genes: (Chsy1 and Chpf) or (Chsy3 and Chpf) or (Chsy1 and Chpf2) or (Chsy3 and Chpf2)

25. uridine diphosphoacetylgalactosamine-chondroitin acetylgalactosaminyltransferase II, Golgi
   udp-n-acetyl-d-glucosamine + chondroitin sulfate d (glcnac6s-glca2s), precursor 3 => proton + udp c9h11n2o12p2 + chondroitin sulfate d (glcnac6s-glca2s), precursor 4  (Golgi apparatus)
   Genes: (Chsy1 and Chpf) or (Chsy3 and Chpf) or Csgalnact2 or Csgalnact1

26. chondroitin 6-sulfotransferase, Golgi apparatus
   3'-phosphoadenosine 5'-phosphosulfate; (2r,3s,4r,5r)-5-(6-amino-9h-purin-9-yl)-4-hydroxy-2-({[(sulfonatooxy)phosphinato]oxy}methyl)oxolan-3-yl phosphate + chondroitin sulfate d (glcnac6s-glca2s), precursor 4 => proton + adenosine 3',5'-bismonophosphate + chondroitin sulfate d (glcnac6s-glca2s), precursor 5  (Golgi apparatus)
   Genes: Hs6st3 or Hs6st1 or Hs6st2

27. chondroitin 2-sulfotransferase, Golgi
   3'-phosphoadenosine 5'-phosphosulfate; (2r,3s,4r,5r)-5-(6-amino-9h-purin-9-yl)-4-hydroxy-2-({[(sulfonatooxy)phosphinato]oxy}methyl)oxolan-3-yl phosphate + chondroitin sulfate d (glcnac6s-glca2s), precursor 5 => proton + adenosine 3',5'-bismonophosphate + chondroitin sulfate d (glcnac6s-glca2s) proteoglycan  (Golgi apparatus)
   Genes: Ust

28. alpha-N-acetylglucosaminyltransferase I, Golgi apparatus
   udp-n-acetyl-d-glucosamine + chondroitin sulfate/heparan sulfate linkage region (glca-(gal)2-xyl-l-ser (protein)) => proton + udp c9h11n2o12p2 + heparan sulfate, precursor 1  (Golgi apparatus)
   Genes: Extl3 or Extl2

29. heparan glucuronyltransferase II
   udp-d-glucuronate + heparan sulfate, precursor 1 => proton + udp c9h11n2o12p2 + heparan sulfate, precursor 2  (Golgi apparatus)
   Genes: Ext1 and Ext2

30. Alpha-N-acetylglucosaminyltransferase II
   udp-n-acetyl-d-glucosamine + heparan sulfate, precursor 2 => proton + udp c9h11n2o12p2 + heparan sulfate, precursor 3  (Golgi apparatus)
   Genes: (Extl3 or Extl1 or Ext1) and Ext2

31. heparan glucuronyltransferase II
   udp-d-glucuronate + heparan sulfate, precursor 3 => proton + udp c9h11n2o12p2 + heparan sulfate, precursor 4  (Golgi apparatus)
   Genes: Ext1 and Ext2

32. alpha-N-acetylglucosaminyltransferase II
   udp-n-acetyl-d-glucosamine + heparan sulfate, precursor 4 => proton + udp c9h11n2o12p2 + heparan sulfate, precursor 5  (Golgi apparatus)
   Genes: (Extl3 or Extl1 or Ext1) and Ext2

33. heparan glucuronyltransferase II
   udp-d-glucuronate + heparan sulfate, precursor 5 => proton + udp c9h11n2o12p2 + heparan sulfate, precursor 6  (Golgi apparatus)
   Genes: Ext1 and Ext2

34. alpha-N-acetylglucosaminyltransferase II
   udp-n-acetyl-d-glucosamine + heparan sulfate, precursor 6 => proton + udp c9h11n2o12p2 + heparan sulfate, precursor 7  (Golgi apparatus)
   Genes: (Extl3 or Extl1 or Ext1) and Ext2

35. heparan glucuronyltransferase II
   udp-d-glucuronate + heparan sulfate, precursor 7 => proton + udp c9h11n2o12p2 + heparan sulfate, precursor 8  (Golgi apparatus)
   Genes: Ext1 and Ext2

36. alpha-N-acetylglucosaminyltransferase II
   udp-n-acetyl-d-glucosamine + heparan sulfate, precursor 8 => proton + udp c9h11n2o12p2 + heparan sulfate, precursor 9  (Golgi apparatus)
   Genes: (Extl3 or Extl1 or Ext1) and Ext2

37. GlcNAc N-deacetylase / N-sulfotransferase
   4 h2o + 4 3'-phosphoadenosine 5'-phosphosulfate; (2r,3s,4r,5r)-5-(6-amino-9h-purin-9-yl)-4-hydroxy-2-({[(sulfonatooxy)phosphinato]oxy}methyl)oxolan-3-yl phosphate + heparan sulfate, precursor 9 => 4 proton + 4 adenosine 3',5'-bismonophosphate + 4 acetate + heparan sulfate, precursor 10  (Golgi apparatus)
   Genes: LOC100758983 or LOC100762108 or Ndst1 or Ndst2

38. heparosan-N-sulfate-glucuronate 5-epimerase
   heparan sulfate, precursor 10 => heparan sulfate, precursor 11  (Golgi apparatus)
   Genes: Glce

39. uronyl 2-sulfotransferase, Golgi
   2 3'-phosphoadenosine 5'-phosphosulfate; (2r,3s,4r,5r)-5-(6-amino-9h-purin-9-yl)-4-hydroxy-2-({[(sulfonatooxy)phosphinato]oxy}methyl)oxolan-3-yl phosphate + heparan sulfate, precursor 11 => 2 proton + 2 adenosine 3',5'-bismonophosphate + heparan sulfate, precursor 12  (Golgi apparatus)
   Genes: LOC100760748

40. heparan sulfate 6-sulfotransferase, Golgi apparatus
   3 3'-phosphoadenosine 5'-phosphosulfate; (2r,3s,4r,5r)-5-(6-amino-9h-purin-9-yl)-4-hydroxy-2-({[(sulfonatooxy)phosphinato]oxy}methyl)oxolan-3-yl phosphate + heparan sulfate, precursor 12 => 3 proton + 3 adenosine 3',5'-bismonophosphate + heparan sulfate, precursor 13  (Golgi apparatus)
   Genes: Hs6st3 or Hs6st1 or Hs6st2

41. heparin-glucosamine 3-O-sulfotransferase
   3'-phosphoadenosine 5'-phosphosulfate; (2r,3s,4r,5r)-5-(6-amino-9h-purin-9-yl)-4-hydroxy-2-({[(sulfonatooxy)phosphinato]oxy}methyl)oxolan-3-yl phosphate + heparan sulfate, precursor 13 => proton + adenosine 3',5'-bismonophosphate + heparan sulfate, precursor 14  (Golgi apparatus)
   Genes: Hs3st1 or Hs3st2 or LOC100770573 or Hs3st5 or Hs3st6

42. heparin-glucosamine 3-O-sulfotransferase
   3'-phosphoadenosine 5'-phosphosulfate; (2r,3s,4r,5r)-5-(6-amino-9h-purin-9-yl)-4-hydroxy-2-({[(sulfonatooxy)phosphinato]oxy}methyl)oxolan-3-yl phosphate + heparan sulfate, precursor 14 => proton + adenosine 3',5'-bismonophosphate + heparan sulfate, precursor 15  (Golgi apparatus)
   Genes: Hs3st1 or Hs3st2 or LOC100770573 or Hs3st5 or Hs3st6

43. heparin-glucosamine 3-O-sulfotransferase
   3'-phosphoadenosine 5'-phosphosulfate; (2r,3s,4r,5r)-5-(6-amino-9h-purin-9-yl)-4-hydroxy-2-({[(sulfonatooxy)phosphinato]oxy}methyl)oxolan-3-yl phosphate + heparan sulfate, precursor 15 => proton + adenosine 3',5'-bismonophosphate + heparan sulfate proteoglycan  (Golgi apparatus)
   Genes: Hs3st1 or Hs3st2 or LOC100770573 or Hs3st5 or Hs3st6

44. UDP-xylose:protein xylosyltransferase, endoplasmic reticulum
   udp-d-xylose + protein-linked serine residue (glycosaminoglycan attachment site) => proton + udp c9h11n2o12p2 + xyl-l-ser (protein)  (endoplasmic reticulum)
   Genes: Xylt1 or Xylt2 or LOC107980432

Genes: Csgalnact1, Csgalnact2, Chsy1, Chpf, Chsy3, B3galt6, B4galt7, Dse, Glce, Chpf2, Ext1, Ext2, B3gat1, B3gat3, B3gat2, LOC100758983, LOC100762108, Ndst1, Ndst2, Extl3, Extl2, Extl1, Ust, LOC100760748, Hs3st1, Hs3st2, LOC100770573, Hs3st5, Hs3st6, Chst12, Chst14, Chst13, Chst11, Hs6st3, Hs6st1, Hs6st2, Chst7, Xylt1, Xylt2, LOC107980432

Subsystem: CHONDROITIN SYNTHESIS